One subsystem of AGORA2 Lactobacillus reuteri MM2 3, a genome-scale metabolic model of Lactobacillus reuteri MM2 3, version 2.01: 20 reactions and 20 genes.
Reactions are grouped by the subsystem they have in other AGORA2 strains.

- ATP + 2-deoxy-D-ribose => 2-deoxy-D-ribose 5-phosphate(2-) + ADP + H+ in the cytoplasm. Deoxyribokinase (EC 2.7.1.15), encoded by 585517.3.peg.1163 or 585517.3.peg.1545 or 585517.3.peg.1687.
- 2-deoxy-D-ribose 5-phosphate(2-) <=> Acetaldehyde + Glyceraldehyde 3-phosphate in the cytoplasm. 2-Deoxy-D-ribose-5-phosphate acetaldehyde-lyase (EC 4.1.2.4), encoded by 585517.3.peg.515.
- 2-Deoxy-D-ribose 1-phosphate <=> 2-deoxy-D-ribose 5-phosphate(2-) in the cytoplasm. 2-Deoxy-D-Ribose 1-Phosphate 1, 5-Phosphomutase Ec:5.4.2.7, encoded by 585517.3.peg.1567 or 585517.3.peg.516.
- Sedoheptulose 1,7-bisphosphate <=> Dihydroxyacetone phosphate + D-Erythrose 4-phosphate in the cytoplasm. Sedoheptulose 1,7-bisphosphate D-glyceraldehyde-3-phosphate-lyase (EC 4.1.2.13), encoded by 585517.3.peg.1623.
- beta-D-glucose 6-phosphate + NADP+ <=> 6-phospho-D-glucono-1,5-lactone + H+ + NADPH in the cytoplasm. beta-D-Glucose-6-phosphateNADP+ 1-oxoreductase (EC 1.1.1.49), encoded by 585517.3.peg.221.
- 6-phospho-D-glucono-1,5-lactone + H2O => 6-Phospho-D-gluconate + H+ in the cytoplasm. 6-Phosphogluconolactonase (EC 3.1.1.31), encoded by 585517.3.peg.1223.
- 6-Phospho-D-gluconate + NADP+ => CO2 + NADPH + D-ribulose 5-phosphate(2-) in the cytoplasm. Phosphogluconate Dehydrogenase (EC 1.1.1.351, 1.1.1.44), encoded by 585517.3.peg.222.
- D-ribulose 5-phosphate(2-) <=> D-xylulose 5-phosphate(2-) in the cytoplasm. Ribulose 5-Phosphate 3-Epimerase (EC 5.1.3.1), encoded by 585517.3.peg.1805.
- phosphate + D-xylulose 5-phosphate(2-) => Acetyl phosphate + Glyceraldehyde 3-phosphate + H2O in the cytoplasm. D-Xylulose 5-phosphate D-glyceraldehyde-3-phosphate-lyase (EC 4.1.2.22), encoded by 585517.3.peg.144.
- alpha-D-Ribose 5-phosphate <=> D-ribulose 5-phosphate(2-) in the cytoplasm. Ribose-5-Phosphate Isomerase (EC 5.3.1.6), encoded by 585517.3.peg.1050.
- D-Glucose 6-phosphate + NADP+ => 6-phospho-D-glucono-1,5-lactone + H+ + NADPH in the cytoplasm. glucose 6-phosphate dehydrogenase, encoded by 585517.3.peg.221.
- ATP + D-gluconate => 6-Phospho-D-gluconate + ADP + H+ in the cytoplasm. gluconokinase (EC 2.7.1.12), encoded by 585517.3.peg.1433 or 585517.3.peg.758.
- beta D-glucose + NAD+ <=> Gluconolactone + H+ + NADH in the cytoplasm. beta-D-Glucose:NAD+ 1-oxoreductase (EC 1.1.1.47), encoded by 585517.3.peg.117.
- beta D-glucose + NADP+ <=> Gluconolactone + H+ + NADPH in the cytoplasm. beta-D-Glucose:NADP+ 1-oxoreductase (EC 1.1.1.47), encoded by 585517.3.peg.117.
- alpha-D-Ribose 1-phosphate <=> alpha-D-Ribose 5-phosphate in the cytoplasm. Phosphopentomutase (EC 5.4.2.-, 5.4.2.2, 5.4.2.7), encoded by 585517.3.peg.1567 or 585517.3.peg.516.
- ATP + alpha-D-Ribose 5-phosphate <=> AMP + H+ + 5-Phospho-alpha-D-ribose 1-diphosphate in the cytoplasm. Phosphoribosylpyrophosphate Synthetase (EC 2.7.6.1), encoded by 585517.3.peg.1253 or 585517.3.peg.1609.
- ATP + D-ribose => ADP + H+ + alpha-D-Ribose 5-phosphate in the cytoplasm. Ribokinase (EC 2.7.1.15), encoded by 585517.3.peg.1163 or 585517.3.peg.1545 or 585517.3.peg.1687.
- ATP + D-ribulose => ADP + H+ + D-ribulose 5-phosphate(2-) in the cytoplasm. D-Ribulokinase (EC 2.7.1.47), encoded by 585517.3.peg.1089.
- ATP + L-Ribulose => ADP + H+ + L-Ribulose 5-phosphate in the cytoplasm. L-ribulokinase (L-ribulose) (EC 2.7.1.16), encoded by 585517.3.peg.1089.
- ATP + D-xylulose => ADP + H+ + D-xylulose 5-phosphate(2-) in the cytoplasm. Xylulokinase (EC 2.7.1.17), encoded by 585517.3.peg.1144.

Subsystem: Pentose phosphate pathway